Lipid Metabolism in an organism or community that the file does not name
Subsystem of SRR9206445.asm1 (Gibbons-Lab/2021_microbiome_course_data), a genome-scale metabolic model of an organism or community that the file does not name. It holds 11 reactions and 7 genes.
The model file names no subsystems; reactions are grouped by the subsystem or pathway that their identifiers have in BiGG, VMH, KEGG or MetaCyc, so a group may be only a fragment of its pathway.

- (S)-3-Methyl-2-oxopentanoate + H+ + Lipoamide → S-(2-Methylbutanoyl)-dihydrolipoamide + CO2 in the cytosol. 3-Methyl-2-oxopentanoate:lipoamide oxidoreductase(decarboxylating and acceptor-2-methylpropanoylating) (EC 1.2.4.4), encoded by k141_36_15.
- S-(2-Methylbutanoyl)-dihydrolipoamide + CoA ⇌ 2-Methylbutanoyl-CoA + Dihydrolipoamide in the cytosol. S-2-methylbutanoyl-CoA enzyme N6-dihydrolipoyllysine, encoded by k141_36_14.
- Dihydrolipoamide + Isobutyryl-CoA ⇌ S-(2-Methylpropanoyl)-dihydrolipoamide + CoA + H+ in the cytosol. 2-methylpropanoyl-CoA enzyme N6-dihydrolipoyllysine, encoded by k141_36_14.
- Dihydroxyacetone phosphate + H2O → Dihydroxyacetone + Phosphate in the cytosol. Alkaline phosphatase, encoded by k141_5_44.
- 3-Methyl-2-oxobutanoate + Lipoamide → S-(2-Methylpropanoyl)-dihydrolipoamide + CO2 in the cytosol. BKDA2, encoded by k141_36_15.
- ATP + (R)-Glycerate → 3-Phospho-D-glycerate + ADP + H+ in the cytosol. Glycerate kinase, encoded by k141_79_63.
- Sn-Glycero-3-phosphocholine + H2O → Choline + Glycerol 3-phosphate + H+ in the extracellular space. Glycerophosphodiester phosphodiesterase (Glycerophosphocholine), encoded by k141_114_10 or k141_127_157.
- Glycerophosphoglycerol + H2O → Glycerol 3-phosphate + Glycerol + H+ in the extracellular space. Glycerophosphodiester phosphodiesterase (Glycerophosphoethanolamine), encoded by k141_114_10 or k141_127_157.
- Glycerophosphoserine + H2O → Glycerol 3-phosphate + H+ + L-Serine in the extracellular space. Glycerophosphodiester phosphodiesterase (Glycerophosphoserine), encoded by k141_114_10 or k141_127_157.
- Glycerophosphoglycerol [extracellular space] + H2O [cytosol] → Glycerol 3-phosphate [cytosol] + Glycerol [cytosol] + H+ [cytosol]. Glycerophosphodiester phosphodiesterase (Glycerophosphoglycerol), encoded by k141_114_10 or k141_127_157.
- H2O + NAD+ ⇌ AMP + NMN + 2 H+ in the cytosol. NAD diphosphatase, peroxisomal, encoded by k141_130_80.